Cardiolipin Biosynthesis CL(a-13:0/a-13:0/i-13:0/i-16:0)[rac] (SMP0356292)

Organism: Homo sapiens
Category: Metabolite Pathway / Metabolic

Summary
Cardiolipin (CL) is an important component of the inner mitochondrial membrane where it constitutes about 20% of the total lipid composition. It is essential for the optimal function of numerous enzymes that are involved in mitochondrial energy metabolism (Wikipedia). Cardiolipin biosynthesis occurs mainly in the mitochondria, but there also exists an alternative synthesis route for CDP-diacylglycerol that takes place in the endoplasmic reticulum. This second route may supplement this pathway. All membrane-localized enzymes are coloured dark green in the image. First, dihydroxyacetone phosphate (or glycerone phosphate) from glycolysis is used by the cytosolic enzyme glycerol-3-phosphate dehydrogenase [NAD(+)] to synthesize sn-glycerol 3-phosphate. Second, the mitochondrial outer membrane enzyme glycerol-3-phosphate acyltransferase esterifies an acyl-group to the sn-1 position of sn-glycerol 3-phosphate to form 1-acyl-sn-glycerol 3-phosphate (lysophosphatidic acid or LPA). Third, the enzyme 1-acyl-sn-glycerol-3-phosphate acyltransferase converts LPA into phosphatidic acid (PA or 1,2-diacyl-sn-glycerol 3-phosphate) by esterifying an acyl-group to the sn-2 position of the glycerol backbone. PA is then transferred to the inner mitochondrial membrane to continue cardiolipin synthesis. Fourth, magnesium-dependent phosphatidate cytidylyltransferase catalyzes the conversion of PA into CDP-diacylglycerol. Fifth, CDP-diacylglycerol--glycerol-3-phosphate 3-phosphatidyltransferase synthesizes phosphatidylglycerophosphate (PGP). Sixth, phosphatidylglycerophosphatase and protein-tyrosine phosphatase dephosphorylates PGP to form phosphatidylglycerol (PG). Last, cardiolipin synthase catalyzes the synthesis of cardiolipin by transferring a phosphatidyl group from a second CDP-diacylglycerol to PG. It requires a divalent metal cation cofactor.

Proteins
Glycerol-3-phosphate dehydrogenase [NAD(+)], cytoplasmic (GPD1, P21695); 1-Acyl-sn-glycerol-3-phosphate acyltransferase epsilon (AGPAT5, Q9NUQ2); Phosphatidate cytidylyltransferase 2 (CDS2, O95674); CDP-diacylglycerol--glycerol-3-phosphate 3-phosphatidyltransferase, mitochondrial (PGS1, Q32NB8); Phosphatidylglycerophosphatase and protein-tyrosine phosphatase 1 (PTPMT1, Q8WUK0); Cardiolipin synthase (CRLS1, Q9UJA2); Glycerol-3-phosphate acyltransferase

Genes in the diagram
GPAM

Metabolites
Anteisotridecanoyl-CoA; CDP-DG(a-13:0/a-13:0); CDP-DG(i-13:0/i-16:0); Coenzyme A; Cytidine monophosphate; Cytidine triphosphate; Dihydroxyacetone phosphate; Glycerol 3-phosphate; Hydrogen Ion; LysoPA(a-13:0/0:0); NAD; NADH; PA(a-13:0/a-13:0); PG(16:0/16:0); PGP(a-13:0/a-13:0); Phosphate; Pyrophosphate; Water

Reactions among these elements
1. Dihydroxyacetone phosphate + NADH => Glycerol 3-phosphate + NAD; enzyme: Glycerol-3-phosphate dehydrogenase [NAD(+)], cytoplasmic (GPD1)
2. Anteisotridecanoyl-CoA + Glycerol 3-phosphate => Coenzyme A + LysoPA(a-13:0/0:0); enzyme: Glycerol-3-phosphate acyltransferase (GPAM)
3. LysoPA(a-13:0/0:0) + Anteisotridecanoyl-CoA => PA(a-13:0/a-13:0) + Coenzyme A; enzyme: 1-Acyl-sn-glycerol-3-phosphate acyltransferase epsilon (AGPAT5)
4. Cytidine triphosphate + PA(a-13:0/a-13:0) => Pyrophosphate + CDP-DG(a-13:0/a-13:0); enzyme: Phosphatidate cytidylyltransferase 2 (CDS2)
5. CDP-DG(a-13:0/a-13:0) + Glycerol 3-phosphate => PGP(a-13:0/a-13:0) + Cytidine monophosphate; enzyme: CDP-diacylglycerol--glycerol-3-phosphate 3-phosphatidyltransferase, mitochondrial (PGS1)

References
PMID 16678169, PMID 21173190, PMID 22409430, PMID 16460752, PMID 24549054, PMID 7772607, PMID 14702039, PMID 17974005